Transport, Outer Membrane Porin in Wolbachia endosymbiont of Dactylopius coccus wDacA
Subsystem of EMBL GEMs Wolbachia endosymbiont of Dactylopius coccus wDacA, a genome-scale metabolic model of Wolbachia endosymbiont of Dactylopius coccus wDacA. It holds 12 reactions.
The model file names no subsystems; reactions are grouped by the subsystem or pathway that their identifiers have in BiGG, VMH, KEGG or MetaCyc, so a group may be only a fragment of its pathway.

1. Alpha-ketoglutarate transport via diffusion (extracellular to periplasm)
   2-Oxoglutarate [extracellular space] ⇌ 2-Oxoglutarate [periplasm]

2. GlcNAc-anhMurNAc transport via diffusion (extracellular to periplasm)
   N-Acetyl-D-glucosamine(anhydrous)N-Acetylmuramic acid [extracellular space] ⇌ N-Acetyl-D-glucosamine(anhydrous)N-Acetylmuramic acid [periplasm]

3. D-Alanine transport via diffusion (extracellular to periplasm)
   D-Alanine [extracellular space] ⇌ D-Alanine [periplasm]

4. Glycero-3-phosphoethanolamine transport via diffusion (extracellular to periplasm)
   Sn-Glycero-3-phosphoethanolamine [extracellular space] ⇌ Sn-Glycero-3-phosphoethanolamine [periplasm]

5. Beta D-galactose transport via diffusion (extracellular to periplasm)
   Beta D-Galactose [extracellular space] ⇌ Beta D-Galactose [periplasm]

6. D-galactose transport via diffusion (extracellular to periplasm)
   D-Galactose [extracellular space] ⇌ D-Galactose [periplasm]

7. Glycine betaine transport via diffusion (extracellular to periplasm)
   Glycine betaine [extracellular space] ⇌ Glycine betaine [periplasm]

8. Glycerol transport via diffusion (extracellular to periplasm)
   Glycerol [extracellular space] ⇌ Glycerol [periplasm]

9. H2O transport via diffusion (extracellular to periplasm)
   H2O [extracellular space] ⇌ H2O [periplasm]
   Genes: none (spontaneous)

10. Ammonia transport via diffusion (extracellular to periplasm)
   Ammonium [extracellular space] ⇌ Ammonium [periplasm]
   Genes: none (spontaneous)

11. L-proline transport via diffusion (extracellular to periplasm)
   L-Proline [extracellular space] ⇌ L-Proline [periplasm]

12. L-tryptophan transport via diffusion (extracellular to periplasm)
   L-Tryptophan [extracellular space] ⇌ L-Tryptophan [periplasm]